GCA_001729785.1 (dienerlab/2026_strain_course): adenosine ribonucleotides de novo biosynthesis
Organism: an organism or community that the file does not name
5 reactions and 3 genes.

1. ATP:AMP phosphotransferase (rxn00097_c0), EC 2.7.4.3
   H+ + ATP + AMP <-> 2 ADP  (cytosol)
   Genes: CP017183_1_1001

2. IMP:L-aspartate ligase (GDP-forming) (rxn00838_c0), EC 6.3.4.4
   GTP + L-Aspartate + IMP -> Phosphate + 2 H+ + GDP + Adenylosuccinate  (cytosol)
   Genes: CP017183_1_401

3. N6-(1,2-dicarboxyethyl)AMP AMP-lyase (fumarate-forming) (rxn00800_c0), EC 4.3.2.2
   Adenylosuccinate <-> AMP + Fumarate  (cytosol)
   Genes: CP017183_1_1624

4. 1-(5'-Phosphoribosyl)-5-amino-4-(N-succinocarboxamide)-imidazole AMP-lyase (rxn03136_c0), EC 4.3.2.2
   SAICAR <-> H+ + Fumarate + AICAR  (cytosol)
   Genes: CP017183_1_1624

5. ATP:dAMP phosphotransferase (rxn01127_c0), EC 2.7.4.3
   H+ + ATP + dAMP <-> ADP + dADP  (cytosol)
   Genes: CP017183_1_1001